One subsystem of 1496.5035.PATRIC.KEGGprot.bhi (csbl/cdifficile_diet_interactions), a genome-scale metabolic model of an organism or community that the file does not name: 23 reactions and 45 genes.
The model file names no subsystems; reactions are grouped by the subsystem or pathway that their identifiers have in BiGG, VMH, KEGG or MetaCyc, so a group may be only a fragment of its pathway.
Gene identifiers with a prefix, such as btt:HD73_0482, appear to be sequence matches in KEGG and can belong to other species.

1. rxn05124, EC 1.4.3.-, 1.4.3.M3
   gamma-L-Glutamylputrescine + H2O + O2 → gamma-glutamyl-gamma-butyraldehyde + NH3 + H2O2  (cytosol)
   Genes: btt:HD73_0482 or bcoh:BC6307_06830

2. 4-Guanidinobutanamide amidohydrolase, EC 3.5.1.4
   4-Guanidinobutanamide + H2O → 4-Guanidinobutanoate + NH3  (cytosol)
   Genes: vei:Veis_0353 or fbt:D770_25305 or lagg:B0E33_10030

3. 5-Aminopentanoate:lipoate oxidoreductase (cyclizing), EC 1.21.4.1
   5-Aminopentanoate + (R)-Lipoic acid ⇌ Dihydrolipoate + D-Proline  (cytosol)
   Genes: toc:Toce_1683 or btp:D805_1400 or cdf:CD630_32440 or deu:DBW_0111 or cdf:CD630_32410 or cdc:CD196_0399 or toc:Toce_1679 or ccha:ELD05_12230 or aft:BBF96_15365

4. Urea-1-carboxylate amidohydrolase, EC 3.5.1.54
   Allophanate + H2O + 3 H+ → 2 CO2 + 2 NH3  (cytosol)
   Genes: rle:pRL100433 or ndp:E2C04_14660

5. Creatinine iminohydrolase, EC 3.5.4.1, 3.5.4.21
   Creatinine + H2O + H+ ⇌ N-Methylhydantoin + NH3  (cytosol)
   Genes: loki:Lokiarch_40350

6. N-Methylimidazolidine-2,4-dione amidohydrolase (ATP-hydrolysing), EC 3.5.2.14
   2 H2O + ATP + N-Methylhydantoin → N-Carbamoylsarcosine + ADP + Phosphate + 2 H+  (cytosol)
   Genes: erf:FIU90_14340

7. L-erythro-4-Hydroxyglutamate:2-oxoglutarate aminotransferase, EC 2.6.1.1, 2.6.1.23
   (2S,4R)-2-amino-4-hydroxypentanedioate + 2-Oxoglutarate ⇌ (2R)-2-hydroxy-4-oxopentanedioate + L-Glutamate  (cytosol)
   Genes: cdf:CD630_01070 or cdf:CD630_13390 or pdc:CDIF630_03092

8. Amino-Acid N-Acetyltransferase, EC 2.3.1.1
   Acetyl-CoA + L-Glutamate → N-Acetyl-L-glutamate + CoA + H+  (cytosol)
   Genes: dsy:DSY1415 or csr:Cspa_c42080 or mfz:AOB57_009545 or cdc:CD196_1903

9. 2-N-acetyl-L-ornithine:L-glutamate N-acetyltransferase, EC 2.3.1.35
   L-Glutamate + N-Acetylornithine ⇌ Ornithine + N-Acetyl-L-glutamate  (cytosol)
   Genes: cdc:CD196_1903

10. Carbamoyl-phosphate:L-ornithine carbamoyltransferase, EC 2.1.3.3
   Ornithine + Carbamoylphosphate → Citrulline + Phosphate + H+  (cytosol)
   Genes: cdc:CD196_1900 or csci:HDCHBGLK_00892

11. N-acetyl-L-citrulline amidohydrolase, EC 3.5.1.16
   N-Acetyl-L-citrulline + H2O ⇌ Acetate + Citrulline  (cytosol)
   Genes: cdc:CD196_0319

12. 2-N-acetyl-L-ornithine amidohydrolase, EC 3.5.1.14, 3.5.1.16
   N-Acetylornithine + H2O ⇌ Acetate + Ornithine  (cytosol)
   Genes: cdc:CD196_0319

13. L-Ornithine Ammonia-Lyase (Cyclizing; L-Proline-Forming), EC 4.3.1.12
   Ornithine → L-Proline + NH3  (cytosol)
   Genes: cdc:CD196_0484

14. 1-pyrroline-5-carboxylate reductase, EC 1.5.1.2
   L-Proline + NADP ⇌ 1-Pyrroline-5-carboxylate + NADPH + 2 H+  (cytosol)
   Genes: fpla:A4U99_07255 or cdc:CD196_1368 or tphg:FUT81_06700 or cdc:CD196_3096

15. 1-pyrroline-5-carboxylate reductase, EC 1.5.1.2
   NAD + L-Proline ⇌ NADH + 2 H+ + 1-Pyrroline-5-carboxylate  (cytosol)
   Genes: fpla:A4U99_07255 or cdc:CD196_1368 or tphg:FUT81_06700 or cdc:CD196_3096

16. Proline Racemase, EC 5.1.1.4
   L-Proline → D-Proline  (cytosol)
   Genes: cdf:CD630_32370 or apra:G3A50_21160

17. Ornithine Decarboxylase, EC 4.1.1.17
   Ornithine + H+ → CO2 + Putrescine  (cytosol)
   Genes: nsh:GXM_10276

18. Acetyl-Coa:Putrescine N-Acetyltransferase, EC 2.3.1.57
   Putrescine + Acetyl-CoA → N-Acetylputrescine + CoA + H+  (cytosol)
   Genes: cbe:Cbei_0012 or erd:G7062_03840 or cdc:CD196_1072 or bmyc:DJ92_5606 or fno:Fnod_1206

19. Agmatinase, EC 3.5.3.11
   Agmatine + H2O → Urea + Putrescine  (cytosol)
   Genes: cdf:CD630_08910

20. Creatinine amidohydrolase, EC 3.5.2.10
   Creatinine + H2O ⇌ Creatine  (cytosol)
   Genes: crs:FQB35_12790

21. Atp:L-Arginine Nomega-Phosphotransferase, EC 2.7.3.3
   ATP + L-Arginine ⇌ Phosphoarginine + ADP + H+  (cytosol)
   Genes: nsa:Nitsa_0767

22. N4-Acetylaminobutanal:NAD+ oxidoreductase, EC 1.2.1.3
   N4-Acetylaminobutanal + H2O + NAD ⇌ 4-Acetamidobutanoate + NADH + 2 H+  (cytosol)
   Genes: cdc:CD196_2070

23. 4-Aminobutyraldehyde:NAD+ oxidoreductase, EC 1.2.1.3
   4-Aminobutanal + H2O + NADP ⇌ GABA + NADPH + 2 H+  (cytosol)
   Genes: cdc:CD196_2070

Subsystem: Arginine and proline metabolism